A KEGG organism pathway
Organism: Brucella anthropi ATCC 49188 (Prokaryotes > Bacteria > Alphaproteobacteria > Brucella)
Derived from the reference map by orthology, which does not show that the pathway is active here.

Interactions and regulation (reference wiring, genes placed by orthology):
* Key: -> activation, -| inhibition, => induced expression, =| repressed expression, --- binding, -+- dissociation, ..> indirect effect, -/- lost interaction, ... state change.
* Oant_1007 [MMAB] -> Cob(II)alamin (binding/association)
* Cobamide coenzyme -> Oant_2001 [MUT]

Genes:
* Oant_1007: ATP--cobalamin adenosyltransferase [K00798; EC 2.5.1.17]
* Oant_2001: methylmalonyl-CoA mutase, large subunit [K01847; EC 5.4.99.2]
* Oant_0197: methionine synthase [K00548; EC 2.1.1.13]

This pathway is Cobalamin transport and metabolism - Brucella anthropi ATCC 49188.
KEGG pathway oan04980
Class: Organismal Systems > Digestive system
